Cysteine Metabolism in an organism or community that the file does not name
Subsystem of ModelinRefCondition_cbp_c (bgoli/cbmpy-dev), a genome-scale metabolic model of an organism or community that the file does not name. It holds 6 reactions.
The model file names no subsystems; reactions are grouped by the subsystem or pathway that their identifiers have in BiGG, VMH, KEGG or MetaCyc, so a group may be only a fragment of its pathway.

reaction | equation | compartment | EC | gene rule | PMID
adenylyl-sulfate kinase | ATP + Adenosine 5'-phosphosulfate → ADP + H+ + 3'-Phosphoadenylyl sulfate | cytosol | 2.7.1.25 | - | -
phosphoadenylyl-sulfate reductase (thioredoxin) | 3'-Phosphoadenylyl sulfate + Reduced thioredoxin → 2 H+ + Adenosine 3',5'-bisphosphate + Sulfite + Oxidized thioredoxin | cytosol | 1.8.4.8 | - | -
3',5'-bisphosphate nucleotidase | H2O + Adenosine 3',5'-bisphosphate → Phosphate + AMP | cytosol | 3.1.3.7, 3.1.3.97 | - | -
Alanyl aminopeptidase (cys-gly) | Cys-Gly + H2O → Glycine + L-Cysteine | cytosol | 3.4.11.1, 3.4.11.2, 3.4.11.23 | - | -
cysteine transaminase | 2-Oxoglutarate + L-Cysteine ⇌ L-Glutamate + Mercaptopyruvate | cytosol | 2.6.1.1, 2.6.1.3 | - | -
cysteine synthase | O-Acetyl-L-serine + Hydrogen sulfide → H+ + Acetate + L-Cysteine | cytosol | 2.5.1.47, 2.5.1.65 | - | -